Path2Models BMID000000141684: Dioxin degradation
Organism: Agrobacterium vitis (strain S4 / ATCC BAA-846)
9 reactions and 16 genes.
The model assigns no subsystems; reactions are grouped by the KEGG pathway of their KEGG reaction, so a group may be only a fragment of its pathway. Arrows are two-way because the pipeline did not curate directions.

1. biphenyl,NADH2:oxygen oxidoreductase (2,3-hydroxylating) (MNXR6788_i), EC 1.14.12.18
   H(+) + NADH(2-) + biphenyl + dioxygen ⇌ (1S,2R)-3-phenylcyclohexa-3,5-diene-1,2-diol + NAD(+)  (intracellular)
   Genes: Avi_1426 or Avi_7682

2. biphenyl,NADH:oxygen oxidoreductase (2,3-hydroxylating) (MNXR15995_i), EC 1.14.12.18
   H(+) + biphenyl + dioxygen + NADPH ⇌ (1S,2R)-3-phenylcyclohexa-3,5-diene-1,2-diol + NADP(+)  (intracellular)
   Genes: Avi_1426 or Avi_7682

3. R05262 (MNXR15994_i), EC 1.14.12.18
   H(+) + dioxygen + NADPH + 4-chlorobiphenyl ⇌ NADP(+) + (1S,2R)-3-(4-chlorophenyl)cyclohexa-3,5-diene-1,2-diol  (intracellular)
   Genes: Avi_1426 or Avi_7682

4. biphenyl,NADH:oxygen oxidoreductase (2,3-hydroxylating) (MNXR15993_i), EC 1.14.12.18
   H(+) + NADH(2-) + dioxygen + 4-chlorobiphenyl ⇌ (1S,2R)-3-(4-chlorophenyl)cyclohexa-3,5-diene-1,2-diol + NAD(+)  (intracellular)
   Genes: Avi_1426 or Avi_7682

5. salicylate,NADH:oxygen oxidoreductase (1-hydroxylating, decarboxylating) (MNXR7212_i), EC 1.14.13.1
   2 H(+) + NADH(2-) + salicylate + dioxygen ⇌ CO(2) + catechol + H2O + NAD(+)  (intracellular)
   Genes: Avi_2548 or MetaCyc_GH2Y_1911_MONOMER

6. 4-Oxalocrotonate carboxy-lyase (MNXR59375_i), EC 4.1.1.77
   H(+) + (3E)-2-oxohex-3-enedioate ⇌ CO(2) + 2-Hydroxy-2,4-pentadienoate  (intracellular)

7. R02601 (MNXR3976_i), EC 4.2.1.-, 4.2.1.80
   H2O + 2-Hydroxy-2,4-pentadienoate ⇌ 4-hydroxy-2-oxopentanoate  (intracellular)
   Genes: MetaCyc_GH2Y_3679_MONOMER or MetaCyc_GH2Y_3720_MONOMER

8. 4-hydroxy-2-oxopentanoate pyruvate-lyase (acetaldehyde-forming) (MNXR2997_i), EC 4.1.3.39
   pyruvate + acetaldehyde ⇌ 4-hydroxy-2-oxopentanoate  (intracellular)
   Genes: MetaCyc_GH2Y_2668_MONOMER

9. acetaldehyde:NAD+ oxidoreductase (CoA-acetylating) (MNXR353_i), EC 1.2.1.10
   H(+) + NADH(2-) + acetyl-CoA(4-) ⇌ CoA + acetaldehyde + NAD(+)  (intracellular)
   Genes: MetaCyc_GH2Y_5056_MONOMER or MetaCyc_GH2Y_4592_MONOMER or MetaCyc_GH2Y_3499_MONOMER or MetaCyc_GH2Y_3673_MONOMER or MetaCyc_GH2Y_3871_MONOMER or MetaCyc_GH2Y_3909_MONOMER or MetaCyc_GH2Y_4223_MONOMER or MetaCyc_GH2Y_2378_MONOMER or MetaCyc_GH2Y_2666_MONOMER

Genes: Avi_1426, Avi_7682, Avi_2548, MetaCyc_GH2Y_1911_MONOMER, MetaCyc_GH2Y_3679_MONOMER, MetaCyc_GH2Y_3720_MONOMER, MetaCyc_GH2Y_2668_MONOMER, MetaCyc_GH2Y_5056_MONOMER, MetaCyc_GH2Y_4592_MONOMER, MetaCyc_GH2Y_3499_MONOMER, MetaCyc_GH2Y_3673_MONOMER, MetaCyc_GH2Y_3871_MONOMER, MetaCyc_GH2Y_3909_MONOMER, MetaCyc_GH2Y_4223_MONOMER, MetaCyc_GH2Y_2378_MONOMER, MetaCyc_GH2Y_2666_MONOMER